One subsystem of EMBL GEMs Collinsella aerofaciens ATCC 25986, a genome-scale metabolic model of Collinsella aerofaciens ATCC 25986: 8 reactions and 5 genes.
The model file names no subsystems; reactions are grouped by the subsystem or pathway that their identifiers have in BiGG, VMH, KEGG or MetaCyc, so a group may be only a fragment of its pathway.

1. Acetyl-CoA carboxylase, EC 6.4.1.2
   Acetyl-CoA + ATP + Bicarbonate -> ADP + H+ + Malonyl-CoA + Phosphate  (cytosol)

2. Malonyl-CoA-ACP transacylase, EC 2.3.1.86
   Acyl carrier protein + Malonyl-CoA <-> CoA + Malonyl-[acyl-carrier protein]  (cytosol)
   Genes: GXM19_RS05435 or (GXM19_RS02140 and GXM19_RS05435)

3. Beta-ketoacyl-ACP synthase, EC 2.3.1.86
   Acetyl-ACP + H+ + Malonyl-[acyl-carrier protein] -> Acyl carrier protein + Acetoacetyl-ACP + CO2  (cytosol)
   Genes: GXM19_RS05450 or fabF

4. Acetyl-CoA ACP transacylase, EC 2.3.1.86
   Acyl carrier protein + Acetyl-CoA <-> Acetyl-ACP + CoA  (cytosol)
   Genes: GXM19_RS05450 or (GXM19_RS02140 and GXM19_RS05450)

5. Beta-ketoacyl-ACP synthase (2), EC 2.3.1.180
   Acetyl-CoA + H+ + Malonyl-[acyl-carrier protein] -> Acetoacetyl-ACP + CO2 + CoA  (cytosol)
   Genes: GXM19_RS05450

6. Malonyl-ACP decarboxylase, EC 4.1.1.87
   H+ + Malonyl-[acyl-carrier protein] -> Acetyl-ACP + CO2  (cytosol)
   Genes: GXM19_RS05450 or fabF

7. CDP-Diacylglycerol pyrophostatase (Ecoli)
   H2O + 0.02 CDPdiacylglycerol (E coli) -> CMP + 2 H+ + 0.02 Phosphatidate (E.coli)  (cytosol)

8. CDP-Diacylglycerol synthetase (Ecoli)
   CTP + H+ + 0.02 Phosphatidate (E.coli) <-> Diphosphate + 0.02 CDPdiacylglycerol (E coli)  (cytosol)
   Genes: WP_082222958.1

Subsystem: Membrane Lipid Metabolism